One subsystem of Path2Models BMID000000141991, a genome-scale metabolic model of Bacillus cereus (strain B4264): 15 reactions and 20 genes.
The model assigns no subsystems; reactions are grouped by the KEGG pathway of their KEGG reaction, so a group may be only a fragment of its pathway. Arrows are two-way because the pipeline did not curate directions.

reaction | equation | compartment | EC | gene rule | PMID
ATP:thiamine-diphosphate phosphotransferase | Thiamin triphosphate + ADP <=> ATP + Thiamine diphosphate | intracellular | 2.7.4.15, 2.7.6.2 | BCB4264_A3958 | -
ATP:thiamine diphosphotransferase | H(+) + AMP + Thiamine diphosphate <=> ATP + Thiamine | intracellular | 2.7.6.2 | BCB4264_A3958 | -
Thiamin hydrolase | H2O + Thiamine <=> H(+) + 4-amino-5-hydroxymethyl-2-methylpyrimidine + 5-(2-hydroxyethyl)-4-methylthiazole | intracellular | 3.5.99.2 | BCB4264_A0782 or BCB4264_A2584 | -
R03472 | 4-amino-5-hydroxymethyl-2-methylpyrimidine <=> 5-amino-1-(5-phosphonato-D-ribosyl)imidazol-3-ium | intracellular | - | BCB4264_A5347 | -
ATP:4-amino-5-hydroxymethyl-2-methylpyrimidine 5-phosphotransferase | H(+) + ADP + 4-amino-2-methyl-5-phosphonatomethylpyrimidine(2-) <=> ATP + 4-amino-5-hydroxymethyl-2-methylpyrimidine | intracellular | 2.7.1.49 | BCB4264_A0791 or MetaCyc_GI1K_788_MONOMER | -
ATP:4-methyl-5-(2-hydroxyethyl)-thiazole 2-phosphotransferase | H(+) + ADP + 4-methyl-5-(2-phosphonatooxyethyl)thiazole(2-) <=> ATP + 5-(2-hydroxyethyl)-4-methylthiazole | intracellular | 2.7.1.50 | BCB4264_A0439 or MetaCyc_GI1K_437_MONOMER | -
Thiamin-triphosphate phosphohydrolase | Thiamin triphosphate + H2O <=> H(+) + Thiamine diphosphate + phosphate | intracellular | 3.6.1.28 | BCB4264_A3958 | -
ATP:thiamin-phosphate phosphotransferase | ATP + thiamine(1+) monophosphate(2-) <=> ADP + Thiamine diphosphate | intracellular | 2.7.4.16 | - | -
glycine oxidase | 2-iminoacetate <=> glycine | intracellular | 1.4.3.19 | BCB4264_A0787 | -
L-cysteine:[ThiI] sulfurtransferase | L-cysteine zwitterion + [Enzyme]-cysteine <=> L-alanine zwitterion + [Enzyme]-S-sulfanylcysteine | intracellular | 2.8.1.7 | BCB4264_A4517 or BCB4264_A4549 or BCB4264_A4757 or BCB4264_A5123 | -
R07461 | [Enzyme]-S-sulfanylcysteine + C15813 <=> C15814 | intracellular | - | BCB4264_A4756 | -
ATP:4-amino-2-methyl-5-phosphomethylpyrimidine phosphotransferase | 2-Methyl-4-amino-5-hydroxymethylpyrimidine diphosphate + ADP <=> ATP + 4-amino-2-methyl-5-phosphonatomethylpyrimidine(2-) | intracellular | 2.7.4.7 | BCB4264_A0791 or MetaCyc_GI1K_788_MONOMER or MetaCyc_GI1K_5487_MONOMER | -
2-methyl-4-amino-5-hydroxymethylpyrimidine-diphosphate:4-methyl-5-(2-phosphoethyl)-thiazole 2-methyl-4-aminopyridine-5-methenyltransferase | H(+) + 2-Methyl-4-amino-5-hydroxymethylpyrimidine diphosphate + 4-methyl-5-(2-phosphonatooxyethyl)thiazole(2-) <=> diphosphate(3-) + thiamine(1+) monophosphate(2-) | intracellular | 2.5.1.3 | BCB4264_A0440 or MetaCyc_GI1K_438_MONOMER | -
1-Deoxy-D-xylulose-5-phosphate pyruvate-lyase (carboxylating) | H(+) + pyruvate + D-glyceraldehyde 3-phosphate <=> CO(2) + 1-deoxy-D-xylulose 5-phosphate(2-) | intracellular | 2.2.1.7 | BCB4264_A4287 or MetaCyc_GI1K_4247_MONOMER | -
2-(2-carboxy-4-methylthiazol-5-yl)ethyl phosphate isomerase | 2-(2-carboxy-4-methylthiazol-5-yl)ethyl phosphate <=> (R,Z)- 2-(2-carboxy-4-methylthiazol-5(2H)-ylidene)ethyl phosphate | intracellular | 5.3.99.10 | MetaCyc_GI1K_783_MONOMER | -

Subsystem: Thiamine metabolism